Alanine, aspartate and glutamate metabolism in Cereibacter sphaeroides
Subsystem of Rhodobacter sphaeroides 265 (YiannisVasilas/Project), a genome-scale metabolic model of Cereibacter sphaeroides. It holds 14 reactions and 45 genes.
The model file names no subsystems; reactions are grouped by the subsystem or pathway that their identifiers have in BiGG, VMH, KEGG or MetaCyc, so a group may be only a fragment of its pathway.

1. L-alanine dehydrogenase, EC 1.4.1.1
   H2O + NAD + L-Alanine <=> NADH + NH3 + Pyruvate + H  (cytosol)
   Genes: 73_119 or 66_18

2. aminotransferase, EC 2.6.1.44
   L-Alanine + Glyoxylate <=> Pyruvate + Glycine  (cytosol)
   Genes: 132_49 or 66_23 or 110_26 or 115_46 or 79_40 or 88_32

3. bifunctional proline dehydrogenase/pyrroline-5-carboxylate dehydrogenase, EC 1.5.1.12
   2 H2O + NADP + (S)-1-Pyrroline-5-carboxylate <=> NADPH + L-Glutamate + H  (cytosol)

4. L-glutamine synthetase, EC 6.3.1.2
   ATP + NH3 + L-Glutamate => ADP + Orthophosphate + L-Glutamine + H  (cytosol)
   Genes: 70_5 or 132_53 or 71_13 or 133_41 or 132_51

5. glutamate synthase (NADPH), EC 1.4.1.13
   NADP + 2 L-Glutamate <=> NADPH + 2-Oxoglutarate + L-Glutamine + H  (cytosol)
   Genes: 114_41 or 114_44 or 71_56

6. aspartate aminotransferase, EC 2.6.1.1
   2-Oxoglutarate + L-Aspartate <=> L-Glutamate + Oxaloacetate  (cytosol)
   Genes: 132_49 or 112_117 or 115_46 or 79_40 or 109_9 or 72_53 or 88_32 or 127_145

7. putative asparagine synthase, EC 6.3.5.4
   H2O + ATP + L-Aspartate + L-Glutamine <=> Diphosphate + AMP + L-Glutamate + H + L-Asparagine  (cytosol)
   Genes: 111_167

8. aminotransferase, EC 2.6.1.19
   2-Oxoglutarate + 4-Aminobutanoate <=> L-Glutamate + Succinatesemialdehyde  (cytosol)
   Genes: 115_46 or 79_40 or 109_9 or 72_53 or 88_32 or 127_145

9. dehydrogenase, EC 1.4.1.3
   H2O + NAD + L-Glutamate <=> NADH + NH3 + 2-Oxoglutarate + H  (cytosol)
   Genes: 132_31

10. glucosamine--fructose-6-phosphate aminotransferase, EC 2.6.1.16
   L-Glutamine + D-Fructose6-phosphate <=> L-Glutamate + D-Glucosamine6-phosphate  (cytosol)
   Genes: 111_222 or 118_21

11. succinate semialdehyde dehydrogenase, EC 1.2.1.16
   H2O + NAD + Succinatesemialdehyde <=> NADH + Succinate + 2 H  (cytosol)
   Genes: 69_15 or 116_5 or 40_33 or 42_13 or 109_10 or 85_13 or 83_13 or 136_10 or 133_82 or 133_40 or 107_40 or 79_33

12. asparaginase, EC 3.5.1.1
   H2O + L-Asparagine => NH3 + L-Aspartate  (cytosol)
   Genes: 66_15 or 114_23 or 83_55 or 129_44 or 109_96

13. argininosuccinate synthase, EC 6.3.4.5
   ATP + L-Aspartate + L-Citrulline <=> Diphosphate + AMP + H + N-(L-Arginino)succinate  (cytosol)
   Genes: 126_35 or 111_106

14. argininosuccinate lyase, EC 4.3.2.1
   N-(L-Arginino)succinate <=> L-Arginine + Fumarate  (cytosol)
   Genes: 73_122 or 69_64

Genes: 73_119, 66_18, 69_15, 116_5, 40_33, 42_13, 109_10, 85_13, 83_13, 136_10, 133_82, 133_40, 107_40, 79_33, 70_5, 132_53, 71_13, 133_41, 132_51, 132_49, 112_117, 115_46, 79_40, 109_9, 72_53, 88_32, 127_145, 114_41, 114_44, 71_56, 66_15, 114_23, 83_55, 129_44, 109_96, 111_167, 132_31, 111_222, 118_21, 126_35, 111_106, 73_122, 69_64, 66_23, 110_26